One subsystem of Gut microbiome atlas model msp_0145, a genome-scale metabolic model of Parasutterella excrementihominis (metagenomic species pangenome msp_0145): 26 reactions.
The model file names no subsystems; reactions are grouped by the subsystem or pathway that their identifiers have in BiGG, VMH, KEGG or MetaCyc, so a group may be only a fragment of its pathway.

1. serine O-acetyltransferase, EC 2.3.1.30
   Acetyl-CoA + L-Serine → CoA + O-Acetyl-L-serine  (cytosol)

2. O3-Acetyl-L-serine acetate-lyase (adding hydrogen sulfide), EC 2.5.1.47, 2.5.1.65, 4.2.99.8
   H2S + O-Acetyl-L-serine → Acetate + H+ + L-Cysteine  (cytosol)

3. L-Cysteine L-homocysteine-lyase (deaminating), EC 4.1.99.1, 4.4.1.1, 4.4.1.8
   H2O + L-Cysteine → NH3 + Pyruvate + H2S  (cytosol)

4. L-Cystine Lysteine-lyase (deaminating), EC 4.4.1.1, 4.4.1.8
   H2O + L-Cystine ⇌ NH3 + Pyruvate + Thiocysteine  (cytosol)

5. 3-sulfolactate bisulfite-lyase, EC 4.4.1.24
   3-Sulfolactate ⇌ Pyruvate + Sulfite  (cytosol)

6. 3-Mercaptopyruvate:cyanide sulfurtransferase, EC 2.8.1.2
   Sulfite + Mercaptopyruvate → Pyruvate + H+ + H2S2O3  (cytosol)

7. L-Cysteine:oxygen oxidoreductase, EC 1.13.11.20
   O2 + L-Cysteine → H+ + 3-Sulfinoalanine  (cytosol)

8. L-Cysteine:2-oxoglutarate aminotransferase, EC 2.6.1.3, 2.6.1.1
   2-Oxoglutarate + L-Cysteine ⇌ L-Glutamate + Mercaptopyruvate  (cytosol)

9. L-Cysteate:2-oxoglutarate aminotransferase, EC 2.6.1.1
   2-Oxoglutarate + L-Cysteate ⇌ L-Glutamate + 3-Sulfopyruvate  (cytosol)

10. 3-Sulfino-L-alanine:2-oxoglutarate aminotransferase, EC 2.6.1.1
   L-Glutamate + 3-Sulfinopyruvate → 2-Oxoglutarate + 3-Sulfinoalanine  (cytosol)

11. 2-keto-4-methylthiobutyrate transamination, EC 2.6.1.5, 2.6.1.57
   L-Glutamate + 4-methylthio 2-oxobutyrate ⇌ 2-Oxoglutarate + L-Methionine  (cytosol)

12. ATP:L-methione S-adenosyltransferase, EC 2.5.1.6
   H2O + ATP + L-Methionine ⇌ Phosphate + PPi + S-Adenosyl-L-methionine  (cytosol)

13. S-Adenosyl-L-methionine:DNA (cytosine-5-)-methyltransferase, EC 2.1.1.37
   S-Adenosyl-L-methionine + DNA cytosine → S-Adenosyl-homocysteine + H+ + DNA 5-methylcytosine  (cytosol)

14. S-Adenosyl-L-homocysteine homocysteinylribohydrolase, EC 3.2.2.9
   H2O + S-Adenosyl-homocysteine ⇌ Adenine + S-Ribosylhomocysteine  (cytosol)

15. Methylthioadenosine methylthioribohydrolase, EC 3.2.2.16, 3.2.2.9
   H2O + 5-Methylthioadenosine ⇌ Adenine + 5-Methylthio-D-ribose  (cytosol)

16. 5'-Methylthioadenosine:orthophosphate, EC 2.4.2.28
   Phosphate + H+ + 5-Methylthioadenosine ⇌ Adenine + methylthioribose-1-phosphate  (cytosol)

17. 5-Methylthio-5-deoxy-D-ribose-1-phosphate ketol-isomerase, EC 5.3.1.23
   methylthioribose-1-phosphate ⇌ methylthioribulose-1-phosphate  (cytosol)

18. S-Methyl-5-thio-D-ribulose-1-phosphate hydro-lyase, EC 4.2.1.109
   methylthioribulose-1-phosphate → H2O + 2,3-diketo5-methylthio-1-phosphopentane  (cytosol)

19. (R)-2-Hydroxyacid:NAD+ oxidoreductase, EC 1.1.1.272
   NADH + H+ + 3-Sulfopyruvate → NAD + (S)-3-Sulfolactate  (cytosol)

20. 3-Mercaptolactate:NAD+ oxidoreductase, EC 1.1.1.27
   NADH + H+ + Mercaptopyruvate → NAD + 3-Mercaptolactate  (cytosol)

21. L-Serine hydro-lyase (deaminating), EC 4.3.1.17
   L-Serine ⇌ H2O + Dehydroalanine  (cytosol)

22. 5-Methyltetrahydrofolate:L-homocysteine S-methyltransferase, EC 2.1.1.13, 2.1.1.14
   5-Methyltetrahydrofolate + Homocysteine → L-Methionine + Tetrahydrofolate  (cytosol)

23. Acetyl-CoA:L-homoserine O-acetyltransferase, EC 2.3.1.31
   Acetyl-CoA + L-Homoserine → CoA + O-Acetyl-L-homoserine  (cytosol)

24. Succinyl-CoA:L-homoserine O-succinyltransferase, EC 2.3.1.46
   Succinyl-CoA + L-Homoserine → CoA + O-Succinyl-L-homoserine  (cytosol)

25. S-Adenosylmethioninamine:putrescine 3-aminopropyltransferase, EC 2.5.1.16
   Putrescine + S-Adenosylmethioninamine → H+ + 5-Methylthioadenosine + Spermidine  (cytosol)

26. S-Adenosylmethioninamine:putrescine 3-aminopropyltransferase, EC 2.5.1.16, 2.5.1.22
   Spermidine + S-Adenosylmethioninamine → H+ + 5-Methylthioadenosine + Spermine  (cytosol)

Subsystem: Cysteine and methionine metabolism